Nucleotide interconversion in Streptococcus pneumoniae 1974M1 LZD
Subsystem of AGORA2 Streptococcus pneumoniae 1974M1 LZD, a genome-scale metabolic model of Streptococcus pneumoniae 1974M1 LZD, version 2.01. It holds 53 reactions and 24 genes.

1. Adenylate Kinase, EC 2.7.4.3
   AMP + ATP <=> 2 ADP  (cytosol)
   Genes: 1089299.3.626_17.peg
   Rhea 12976; KEGG R00127; MetaNetX MNXR95450

2. adenylate kinase (Inorganic triphosphate), EC 2.7.4.3
   AMP + triphosphate(5-) <=> ADP + Diphosphate  (cytosol)
   Genes: KQW_RS0103285
   MetaNetX MNXR480

3. Adentylate Kinase (GTP), EC 2.7.4.10, 2.7.4.4
   AMP + GTP <=> ADP + GDP  (cytosol)
   Genes: 1089299.3.626_17.peg
   MetaNetX MNXR95452

4. Adenylate Cyclase, EC 4.6.1.1
   ATP => 3,5-cyclic AMP(1-) + Diphosphate  (cytosol)
   Genes: KQW_RS0110830 or KQW_RS0110830
   Rhea 15392; KEGG R00089; MetaNetX MNXR95444

5. ADPribose Diphosphatase, EC 3.6.1.13
   ADPribose + H2O => AMP + 2 H+ + alpha-D-Ribose 5-phosphate  (cytosol)
   Genes: KQW_RS0109320
   MetaNetX MNXR95480

6. 3, 5-Bisphosphate Nucleotidase, EC 3.1.3.7, 3.1.3.97
   H2O + adenosine 3,5-bismonophosphate(4-) => AMP + phosphate  (cytosol)
   Rhea 10043; KEGG R00188; MetaNetX MNXR96321

7. ATPcytidine 5-Phosphotransferase, EC 2.7.1.213, 2.7.1.48
   ATP + Cytidine => ADP + CMP + H+  (cytosol)
   Genes: KQW_RS0104720
   Rhea 24677; KEGG R00513; MetaNetX MNXR97041

8. cytidine kinase (GTP), EC 2.7.1.213, 2.7.1.48
   Cytidine + GTP => CMP + GDP + H+  (cytosol)
   Genes: KQW_RS0104720
   Rhea 28165; KEGG R00517; MetaNetX MNXR97042

9. Cytidylate Kinase (CMP), EC 2.7.4.14, 2.7.4.25
   ATP + CMP <=> ADP + CDP  (cytosol)
   Genes: KQW_RS0106810
   Rhea 11603; KEGG R00512; MetaNetX MNXR97047

10. adenylate kinase (CTP)
   AMP + CTP <=> ADP + CDP  (cytosol)
   Genes: 1089299.3.626_17.peg

11. Nucleoside-Diphosphate Kinase (ATP:CDP), EC 2.7.4.6
   ATP + CDP <=> ADP + CTP  (cytosol)
   Genes: KQW_RS0100985
   Rhea 25240; KEGG R00570; MetaNetX MNXR101936

12. ribonucleoside-triphosphate reductase (CTP), EC 1.17.4.2
   CTP + Reduced thioredoxin => dCTP + H2O + Oxidized thioredoxin  (cytosol)
   Genes: KQW_RS0103420
   KEGG R02022; MetaNetX MNXR104076

13. adenylate kinase (dCTP)
   AMP + dCTP <=> ADP + dCDP  (cytosol)
   Genes: 1089299.3.626_17.peg

14. Cytidylate Kinase (dCMP), EC 2.7.4.13, 2.7.4.14, 2.7.4.25
   ATP + dCMP <=> ADP + dCDP  (cytosol)
   Genes: KQW_RS0106810
   Rhea 25097; KEGG R01665; MetaNetX MNXR97053

15. Nucleoside-Diphosphate Kinase (ATP:dCDP), EC 2.7.4.6
   ATP + dCDP <=> ADP + dCTP  (cytosol)
   Genes: KQW_RS0100985
   Rhea 27681; KEGG R02326; MetaNetX MNXR101939

16. Ribonucleoside-Diphosphate Reductase (CDP), EC 1.17.4.1
   CDP + Reduced thioredoxin => dCDP + H2O + Oxidized thioredoxin  (cytosol)
   Genes: KQW_RS0103560 and KQW_RS0107045 and KQW_RS0107050
   KEGG R02024; MetaNetX MNXR104064

17. Deoxyguanylate Kinase (dGMP:ATP), EC 2.7.4.12, 2.7.4.13, 2.7.4.8
   ATP + dGMP <=> ADP + dGDP  (cytosol)
   Genes: KQW_RS0102660
   Rhea 12700; KEGG R02090; MetaNetX MNXR97320

18. adenylate kinase (dGTP)
   AMP + dGTP <=> ADP + dGDP  (cytosol)
   Genes: 1089299.3.626_17.peg

19. Nucleoside-Diphosphate Kinase (ATP:dGDP), EC 2.7.4.6
   ATP + dGDP <=> ADP + dGTP  (cytosol)
   Genes: KQW_RS0100985
   Rhea 27693; KEGG R01857; MetaNetX MNXR96118

20. Deoxyuridine Kinase (ATP:Deoxyuridine), EC 2.7.1.145, 2.7.1.21
   ATP + Deoxyuridine => ADP + dUMP + H+  (cytosol)
   Genes: KQW_RS0103925
   Rhea 28209; KEGG R02099; MetaNetX MNXR97817

21. Thymidylate Synthase, EC 2.1.1.45
   dUMP + 5,10-Methylenetetrahydrofolate => 7,8-Dihydrofolate + dTMP  (cytosol)
   Genes: 1089299.3.1382_20.peg
   KEGG R02101; MetaNetX MNXR104889

22. DTMP Kinase, EC 2.7.4.12, 2.7.4.13, 2.7.4.9
   ATP + dTMP => ADP + dTDP  (cytosol)
   Genes: KQW_RS0100650
   Rhea 13520; KEGG R02094; MetaNetX MNXR97804

23. adenylate kinase (dTTP)
   AMP + dTTP <=> ADP + dTDP  (cytosol)
   Genes: 1089299.3.626_17.peg

24. Nucleoside-Diphosphate Kinase (ATP:dTDP), EC 2.7.4.6
   ATP + dTDP <=> ADP + dTTP  (cytosol)
   Genes: KQW_RS0100985
   Rhea 27685; KEGG R02093; MetaNetX MNXR101937

25. Deoxyuridine Phosphorylase, EC 2.4.2.1, 2.4.2.2, 2.4.2.3, 2.4.2.4
   Deoxyuridine + phosphate <=> 2-Deoxy-D-ribose 1-phosphate + uracil  (cytosol)
   Genes: (KQW_RS0109745 or KQW_RS0109765) or KQW_RS0109795
   Rhea 22827; KEGG R02484; MetaNetX MNXR97818

26. Nucleoside-Diphosphate Kinase (ATP:GDP), EC 2.7.4.6
   ATP + GDP <=> ADP + GTP  (cytosol)
   Genes: KQW_RS0100985
   Rhea 27689; KEGG R00330; MetaNetX MNXR96119

27. Nucleoside-Diphosphate Kinase (ATP:UDP), EC 2.7.4.6
   ATP + UDP <=> ADP + UTP  (cytosol)
   Genes: 1089299.3.181_16.peg
   Rhea 25101; KEGG R00156; MetaNetX MNXR101935

28. CTP Synthase (NH3), EC 6.3.4.2
   ATP + Ammonium + UTP => ADP + CTP + 2 H+ + phosphate  (cytosol)
   Genes: KQW_RS0102970
   Rhea 16600; KEGG R00571; MetaNetX MNXR96944

29. UTPcytidine 5-phosphotransferase, EC 2.7.1.48
   Cytidine + UTP => CMP + H+ + UDP  (cytosol)
   Genes: KQW_RS0104720
   MetaNetX MNXR73672

30. ribonucleoside-triphosphate reductase (UTP), EC 1.17.4.2
   Reduced thioredoxin + UTP => dUTP + H2O + Oxidized thioredoxin  (cytosol)
   Genes: KQW_RS0103420
   KEGG R02023; MetaNetX MNXR104079

31. adenylate kinase (dUTP)
   AMP + dUTP <=> ADP + dUDP  (cytosol)
   Genes: 1089299.3.626_17.peg

32. Nucleoside-Diphosphate Kinase (ATP:dUDP), EC 2.7.4.6
   ATP + dUDP <=> ADP + dUTP  (cytosol)
   Genes: KQW_RS0100985
   Rhea 28585; KEGG R02331; MetaNetX MNXR101938

33. Uridine triphosphate:AMP phosphotransferase, EC 2.7.4.10
   AMP + UTP <=> ADP + UDP  (cytosol)
   Genes: 1089299.3.626_17.peg
   MetaNetX MNXR73615

34. Purine-Nucleoside Phosphorylase (Adenosine), EC 2.4.2.1
   Adenosine + phosphate <=> Adenine + alpha-D-Ribose 1-phosphate  (cytosol)
   Genes: KQW_RS0109765 or KQW_RS0109745
   Rhea 27645; KEGG R01561; MetaNetX MNXR103343

35. Purine-Nucleoside Phosphorylase (Xanthosine), EC 2.4.2.-, 2.4.2.1
   phosphate + xanthosine <=> alpha-D-Ribose 1-phosphate + Xanthine  (cytosol)
   Genes: KQW_RS0109745 or KQW_RS0109765
   Rhea 27641; KEGG R02297; MetaNetX MNXR103349

36. Ribonucleoside-Diphosphate Reductase (ADP), EC 1.17.4.1
   ADP + Reduced thioredoxin => dADP + H2O + Oxidized thioredoxin  (cytosol)
   Genes: KQW_RS0107045 and KQW_RS0107050 and KQW_RS0103560
   KEGG R02017; MetaNetX MNXR104060

37. adenylate kinase (dATP)
   AMP + dATP <=> ADP + dADP  (cytosol)
   Genes: 1089299.3.626_17.peg

38. guanylate kinase (GMPdATP), EC 2.7.4.8
   dATP + GMP <=> dADP + GDP  (cytosol)
   Genes: KQW_RS0102660
   MetaNetX MNXR69139

39. Nucleoside-Diphosphate Kinase (ATP:dADP), EC 2.7.4.6
   ATP + dADP <=> ADP + dATP  (cytosol)
   Genes: KQW_RS0100985
   Rhea 27677; KEGG R01137; MetaNetX MNXR101940

40. ATP:AMP Phosphotransferase Ec:2.7.4.11
   ATP + dAMP(2-) <=> ADP + dADP  (cytosol)
   Genes: KQW_RS0103285
   MetaNetX MNXR68634

41. Ribonucleoside-Diphosphate Reductase (GDP), EC 1.17.4.1
   GDP + Reduced thioredoxin => dGDP + H2O + Oxidized thioredoxin  (cytosol)
   Genes: KQW_RS0107050 and KQW_RS0107045 and KQW_RS0103560
   KEGG R02019; MetaNetX MNXR104062

42. Ribonucleoside-Diphosphate Reductase (UDP), EC 1.17.4.1
   Reduced thioredoxin + UDP => dUDP + H2O + Oxidized thioredoxin  (cytosol)
   Genes: KQW_RS0107050 and KQW_RS0107045 and KQW_RS0103560
   KEGG R02018; MetaNetX MNXR104066

43. ribonucleoside-triphosphate reductase (ATP), EC 1.17.4.2
   ATP + Reduced thioredoxin => dATP + H2O + Oxidized thioredoxin  (cytosol)
   Genes: KQW_RS0103420
   KEGG R02014; MetaNetX MNXR104070

44. ribonucleoside-triphosphate reductase (GTP), EC 1.17.4.2
   GTP + Reduced thioredoxin => dGTP + H2O + Oxidized thioredoxin  (cytosol)
   Genes: KQW_RS0103420
   KEGG R02020; MetaNetX MNXR104073

45. Thymidine Kinase (ATP:Thymidine), EC 2.7.1.145, 2.7.1.21
   ATP + Thymidine => ADP + dTMP + H+  (cytosol)
   Genes: KQW_RS0103925
   KEGG R01567; MetaNetX MNXR104885

46. UMP Kinase, EC 2.7.4.14, 2.7.4.22, 2.7.4.4
   ATP + UMP <=> ADP + UDP  (cytosol)
   KEGG R00158; MetaNetX MNXR105118

47. Adenylosuccinate Synthase, EC 6.3.4.4
   L-aspartate + GTP + IMP => N6-(1,2-Dicarboxyethyl)-AMP + GDP + 2 H+ + phosphate  (cytosol)
   Genes: 1089299.3.61.peg
   Rhea 15756; KEGG R01135; MetaNetX MNXR95495

48. ITPcytidine 5-phosphotransferase, EC 2.7.4.14
   Cytidine + ITP(3-) => CMP + H+ + IDP(3-)  (cytosol)
   Genes: KQW_RS0106810
   MetaNetX MNXR73711

49. Nucleoside-Diphosphate Kinase (ATP:IDP), EC 2.7.4.6
   ATP + IDP(3-) <=> ADP + ITP(3-)  (cytosol)
   Genes: KQW_RS0100985
   Rhea 30350; KEGG R00722; MetaNetX MNXR101941

50. Guanylate Kinase (GMP:ATP), EC 2.7.4.8
   ATP + GMP <=> ADP + GDP  (cytosol)
   Genes: KQW_RS0102660
   Rhea 20783; KEGG R00332; MetaNetX MNXR100144

51. GMP Reductase, EC 1.7.1.7
   GMP + 2 H+ + NADPH => IMP + NADP+ + Ammonium  (cytosol)
   Genes: 1089299.3.936.peg
   Rhea 17188; KEGG R01134; MetaNetX MNXR100382

52. IMP Dehydrogenase, EC 1.1.1.205
   H2O + IMP + NAD+ => H+ + NADH + Xanthosine 5-phosphate  (cytosol)
   Genes: 1089299.3.850_19.peg
   Rhea 11711; KEGG R01130; MetaNetX MNXR100830

53. GMP Synthase, EC 6.3.5.2
   ATP + L-glutamine + H2O + Xanthosine 5-phosphate => AMP + L-glutamate + GMP + 2 H+ + Diphosphate  (cytosol)
   Genes: 1089299.3.251_17.peg
   Rhea 11683; KEGG R01231; MetaNetX MNXR100384

Genes: 1089299.3.626_17.peg, KQW_RS0103285, KQW_RS0110830, KQW_RS0109320, 1089299.3.61.peg, KQW_RS0102970, KQW_RS0104720, KQW_RS0106810, KQW_RS0102660, KQW_RS0100650, KQW_RS0103925, KQW_RS0109745, KQW_RS0109765, KQW_RS0109795, 1089299.3.936.peg, 1089299.3.251_17.peg, 1089299.3.850_19.peg, KQW_RS0100985, 1089299.3.181_16.peg, KQW_RS0107045, KQW_RS0107050, KQW_RS0103560, KQW_RS0103420, 1089299.3.1382_20.peg